One subsystem of AGORA2 Staphylococcus aureus subsp aureus 333, a genome-scale metabolic model of Staphylococcus aureus subsp aureus 333, version 2.01: 7 reactions and 4 genes.

reaction | equation | compartment | EC | gene rule | PMID
5-aminosalicylic acid acetylation | 5-Aminosalicylic Acid (Mesalamine) [extracellular space] + Acetyl-CoA [cytosol] -> N-Acetyl-5-Aminosalicylic Acid [extracellular space] + CoA [cytosol] | several | - | 1221452.3.2180_49.peg | -
Glycerone Phosphate Phosphohydrolase (Fostamatinib) | O2 [extracellular space] + R788 (Fostamatinib) [extracellular space] -> CO2 [extracellular space] + H+ [cytosol] + phosphate [cytosol] + R406 [extracellular space] | several | - | 1221452.3.68.peg | -
Chloramphenicol Microbiota nitroreduction | Chloramphenicol + H+ + NADPH <-> H2O + NADP+ + Nitrosochloramphenicol | cytosol | - | 1221452.3.173.peg | -
Clonazepam Microbiota nitroreduction | Clonazepam + 3 H+ + 3 NADPH <-> 7-Aminoclonazepam + 2 H2O + 3 NADP+ | cytosol | - | 1221452.3.173.peg | -
Cytidine Deaminase (Gemcitabine) | Gemcitabine + H2O + H+ -> 2,2-Difluorodeoxyuridine + Ammonium | cytosol | - | 1221452.3.1294.peg | -
5-aminosalicylic acid acetylation | Acetyl-CoA [cytosol] + Isoniazid [extracellular space] <-> N-Acetylisoniazid [extracellular space] + CoA [cytosol] | several | - | 1221452.3.2180_49.peg | -
Nitrazepam Microbiota nitroreduction | 3 H+ + 3 NADPH + Nitrazepam, Benzalin, Neozepam <-> 7-Amino Nitrozepam + 2 H2O + 3 NADP+ | cytosol | - | 1221452.3.173.peg | -

Subsystem: Drug metabolism